One subsystem of Path2Models BMID000000142105, a genome-scale metabolic model of Acidovorax sp. KKS102: 20 reactions and 18 genes.
The model assigns no subsystems; reactions are grouped by the KEGG pathway of their KEGG reaction, so a group may be only a fragment of its pathway. Arrows are two-way because the pipeline did not curate directions.

1. D-fructose-1,6-bisphosphate D-glyceraldehyde-3-phosphate-lyase (glycerone-phosphate-forming), EC 4.1.2.13
   D-fructofuranose 1,6-bisphosphate(4-) ⇌ D-glyceraldehyde 3-phosphate + glycerone phosphate  (intracellular)
   Genes: C380_22600

2. D-glyceraldehyde-3-phosphate:NAD+ oxidoreductase (phosphorylating), EC 1.2.1.12, 1.2.1.13, 1.2.1.59
   H(+) + NADH(2-) + 3-phosphonato-D-glyceroyl phosphate(4-) ⇌ D-glyceraldehyde 3-phosphate + NAD(+) + phosphate  (intracellular)
   Genes: C380_22655 or C380_06000

3. D-glyceraldehyde-3-phosphate aldose-ketose-isomerase, EC 5.3.1.1
   glycerone phosphate ⇌ D-glyceraldehyde 3-phosphate  (intracellular)
   Genes: C380_07625

4. D-glyceraldehyde-3-phosphate:NADP+ oxidoreductase (phosphorylating), EC 1.2.1.13, 1.2.1.59
   H(+) + 3-phosphonato-D-glyceroyl phosphate(4-) + NADPH ⇌ NADP(+) + D-glyceraldehyde 3-phosphate + phosphate  (intracellular)
   Genes: C380_06000 or C380_22655

5. Sedoheptulose-7-phosphate:D-glyceraldehyde-3-phosphate glycolaldehyde transferase, EC 2.2.1.1
   sedoheptulose 7-phosphate(2-) + D-glyceraldehyde 3-phosphate ⇌ D-xylulose 5-phosphate(2-) + D-ribose 5-phosphate  (intracellular)
   Genes: C380_22650

6. D-ribose-5-phosphate aldose-ketose-isomerase, EC 5.3.1.20, 5.3.1.6
   D-ribulose 5-phosphate(2-) ⇌ D-ribose 5-phosphate  (intracellular)
   Genes: C380_11380

7. D-Ribulose-5-phosphate 3-epimerase, EC 5.1.3.1
   D-xylulose 5-phosphate(2-) ⇌ D-ribulose 5-phosphate(2-)  (intracellular)
   Genes: C380_22135

8. D-Fructose 6-phosphate:D-glyceraldehyde-3-phosphate glycolaldehyde transferase, EC 2.2.1.1
   D-xylulose 5-phosphate(2-) + D-erythrose 4-phosphate(2-) ⇌ D-glyceraldehyde 3-phosphate + beta-D-fructofuranose 6-phosphate(2-)  (intracellular)
   Genes: C380_22650

9. D-Fructose-1,6-bisphosphate 1-phosphohydrolase, EC 3.1.3.11
   H2O + D-fructofuranose 1,6-bisphosphate(4-) ⇌ beta-D-fructofuranose 6-phosphate(2-) + phosphate  (intracellular)
   Genes: C380_13880 or C380_22020

10. (S)-Malate:NADP+ oxidoreductase(oxaloacetate-decarboxylating), EC 1.1.1.38, 1.1.1.39, 1.1.1.40, 4.1.1.3
   CO(2) + pyruvate + NADPH ⇌ NADP(+) + (S)-malate  (intracellular)
   Genes: C380_05340 or C380_23650

11. (S)-malate:NAD+ oxidoreductase, EC 1.1.1.299, 1.1.1.37, 1.1.1.38
   H(+) + NADH(2-) + oxaloacetate ⇌ NAD(+) + (S)-malate  (intracellular)
   Genes: C380_16910

12. (S)-malate:NAD+ oxidoreductase (decarboxylating), EC 1.1.1.38, 1.1.1.39, 1.1.1.40, 4.1.1.3
   NAD(+) + (S)-malate ⇌ NADH(2-) + CO(2) + pyruvate  (intracellular)
   Genes: C380_05340 or C380_23650

13. phosphate:oxaloacetate carboxy-lyase (adding phosphate;phosphoenolpyruvate-forming), EC 4.1.1.31
   H(+) + oxaloacetate + phosphate ⇌ CO(2) + H2O + phosphoenolpyruvate  (intracellular)
   Genes: C380_18335 or C380_00900

14. 3-phospho-D-glycerate carboxy-lyase (dimerizing; D-ribulose-1,5-bisphosphate-forming), EC 4.1.1.39
   2 H(+) + 2 3-phospho-D-glycerate ⇌ D-ribulose 1,5-bisphosphate(4-) + CO(2) + H2O  (intracellular)
   Genes: C380_11440

15. ATP:oxaloacetate carboxy-lyase (transphosphorylating;phosphoenolpyruvate-forming), EC 4.1.1.49
   CO(2) + ADP + phosphoenolpyruvate ⇌ ATP + oxaloacetate  (intracellular)
   Genes: C380_00900 or C380_18335

16. L-Aspartate:2-oxoglutarate aminotransferase, EC 2.6.1.1
   oxaloacetate + L-glutamate ⇌ 2-oxoglutarate + L-aspartate(1-)  (intracellular)
   Genes: C380_07090

17. L-Alanine:2-oxoglutarate aminotransferase, EC 2.6.1.2
   pyruvate + L-glutamate ⇌ 2-oxoglutarate + L-alanine zwitterion  (intracellular)
   Genes: C380_07540

18. (S)-malate:NADP+ oxidoreductase, EC 1.1.1.299, 1.1.1.82
   H(+) + oxaloacetate + NADPH ⇌ NADP(+) + (S)-malate  (intracellular)
   Genes: C380_16910

19. Sedoheptulose 1,7-bisphosphate D-glyceraldehyde-3-phosphate-lyase, EC 4.1.2.-, 4.1.2.13
   D-erythrose 4-phosphate(2-) + glycerone phosphate ⇌ sedoheptulose 1,7-bisphosphate(4-)  (intracellular)
   Genes: C380_22600

20. ATP:3-phospho-D-glycerate 1-phosphotransferase, EC 2.7.2.3
   3-phosphonato-D-glyceroyl phosphate(4-) + ADP ⇌ 3-phospho-D-glycerate + ATP  (intracellular)
   Genes: C380_22990

Genes: C380_22600, C380_22655, C380_06000, C380_07625, C380_13880, C380_22020, C380_22990, C380_16910, C380_22650, C380_11380, C380_22135, C380_07090, C380_07540, C380_18335, C380_00900, C380_05340, C380_23650, C380_11440

Subsystem: Carbon fixation in photosynthetic organisms